TBhypo3180_SEED_model (celawson87/reverseEcology): Purine metabolism
Organism: an organism or community that the file does not name
36 reactions and 20 genes.
The model file names no subsystems; reactions are grouped by the subsystem or pathway that their identifiers have in BiGG, VMH, KEGG or MetaCyc, so a group may be only a fragment of its pathway.

- Deoxyadenosine + H+ + H2O => NH3 + Deoxyinosine in the cytosol_0. Deoxyadenosine aminohydrolase (EC 3.5.4.4), encoded by TBhypo3180_CDS_766.
- H+ + Deoxyinosine + Phosphate <=> HYXN + deoxyribose-1-phosphate in the cytosol_0. Deoxyinosine:orthophosphate ribosyltransferase (EC 2.4.2.4), encoded by TBhypo3180_CDS_764.
- HYXN + PRPP => IMP + PPi in the cytosol_0. IMP:pyrophosphate phosphoribosyltransferase (EC 2.4.2.8), encoded by TBhypo3180_CDS_108.
- IMP + H2O <=> FAICAR in the cytosol_0. IMP 1,2-hydrolase (decyclizing) (EC 3.5.4.10), encoded by TBhypo3180_CDS_1163 and TBhypo3180_CDS_1163.
- 10-Formyltetrahydrofolate + AICAR <=> Tetrahydrofolate + FAICAR in the cytosol_0. 10-Formyltetrahydrofolate:5'-phosphoribosyl-5-amino-4- (EC 2.1.2.3), encoded by TBhypo3180_CDS_1163 and TBhypo3180_CDS_1163.
- 10-Formyltetrahydrofolate + GAR <=> H+ + Tetrahydrofolate + N-Formyl-GAR in the cytosol_0. 10-Formyltetrahydrofolate:5'-phosphoribosylglycinamide (EC 2.1.2.2), encoded by TBhypo3180_CDS_1164.
- ATP + H2O + L-Glutamine + N-Formyl-GAR => H+ + 5'-Phosphoribosylformylglycinamidine + Phosphate + L-Glutamate + ADP in the cytosol_0. 5'-Phosphoribosylformylglycinamide:L-glutamine amido-ligase (EC 6.3.5.3), encoded by unknown genes and TBhypo3180_CDS_713.
- ATP + 5'-Phosphoribosylformylglycinamidine <=> H+ + Phosphate + ADP + AIR in the cytosol_0. 2-(Formamido)-N1-(5-phosphoribosyl)acetamidine cyclo-ligase (EC 6.3.3.1), encoded by TBhypo3180_CDS_476.
- IMP + L-Aspartate + GTP => 2 H+ + Phosphate + Adenylosuccinate + GDP in the cytosol_0. IMP:L-aspartate ligase (GDP-forming) (EC 6.3.4.4), encoded by TBhypo3180_CDS_708.
- Adenylosuccinate <=> AMP + Fumarate in the cytosol_0. N6-(1,2-Dicarboxyethyl)AMP AMP-lyase (EC 4.3.2.2), encoded by TBhypo3180_CDS_710.
- SAICAR <=> AICAR + Fumarate in the cytosol_0. 1-(5'-Phosphoribosyl)-5-amino-4-(N-succinocarboxamide)-imidazole (EC 4.3.2.2), encoded by TBhypo3180_CDS_710.
- Inosine + H+ + Phosphate <=> Ribose 1-phosphate + HYXN in the cytosol_0. inosine:orthophosphate ribosyltransferase (EC 2.4.2.15), encoded by TBhypo3180_CDS_764.
- H+ + Xanthosine + Phosphate <=> Ribose 1-phosphate + XAN in the cytosol_0. Xanthosine:orthophosphate ribosyltransferase (EC 2.4.2.1), encoded by TBhypo3180_CDS_764.
- XAN + PRPP => XMP + PPi in the cytosol_0. XMP:pyrophosphate phosphoribosyltransferase (EC 2.4.2.22), encoded by TBhypo3180_CDS_108.
- ATP + XMP + H2O + L-Glutamine => H+ + AMP + GMP + PPi + L-Glutamate in the cytosol_0. Xanthosine-5'-phosphate:L-glutamine amido-ligase (AMP-forming) (EC 6.3.5.2), encoded by TBhypo3180_CDS_211.
- 2 H+ + GMP + NADPH => NADP + IMP + NH3 in the cytosol_0. NADH:guanosine-5'-phosphate oxidoreductase(deaminating) (EC 1.7.1.7), encoded by TBhypo3180_CDS_855.
- H+ + Adenosine + Phosphate <=> Ribose 1-phosphate + Adenine in the cytosol_0. Adenosine:orthophosphate ribosyltransferase (EC 2.4.2.1), encoded by TBhypo3180_CDS_764.
- Deoxyadenosine + H+ + Phosphate <=> Adenine + deoxyribose-1-phosphate in the cytosol_0. Deoxyadenosine:orthophosphate ribosyltransferase (EC 2.4.2.4), encoded by TBhypo3180_CDS_764.
- H+ + Phosphate + Deoxyguanosine <=> Guanine + deoxyribose-1-phosphate in the cytosol_0. Deoxyguanosine:orthophosphate ribosyltransferase (EC 2.4.2.4), encoded by TBhypo3180_CDS_764.
- Guanine + PRPP => GMP + PPi in the cytosol_0. GMP:pyrophosphate phosphoribosyltransferase (EC 2.4.2.7), encoded by TBhypo3180_CDS_108.
- H+ + Phosphate + Guanosine <=> Ribose 1-phosphate + Guanine in the cytosol_0. guanosine:orthophosphate ribosyltransferase (EC 2.4.2.15), encoded by TBhypo3180_CDS_764.
- H+ + ATP + Sulfate <=> APS + PPi in the cytosol_0. ATP:sulfate adenylyltransferase (EC 2.7.7.4), encoded by TBhypo3180_CDS_1118 or TBhypo3180_CDS_1119.
- ATP + dADP <=> dATP + ADP in the cytosol_0. ATP:nucleoside-diphosphate phosphatransferase (EC 2.7.4.6), encoded by TBhypo3180_CDS_599.
- ATP + GTP <=> AMP + Guanosine 5'-triphosphate,3'-diphosphate in the cytosol_0. ATP:GTP 3'-pyrophosphotransferase (EC 2.7.6.5), encoded by TBhypo3180_CDS_10.
- H+ + H2O + Adenosine => Inosine + NH3 in the cytosol_0. Adenosine aminohydrolase (EC 3.5.4.4), encoded by TBhypo3180_CDS_766.
- 5'-Phosphoribosyl-4-carboxy-5-aminoimidazole + ATP + L-Aspartate => 2 H+ + Phosphate + ADP + SAICAR in the cytosol_0. 1-(5-Phosphoribosyl)-5-amino-4-carboxyimidazole:L-aspartate ligase (EC 6.3.2.6), encoded by TBhypo3180_CDS_711.
- ATP + IDP <=> ITP + ADP in the cytosol_0. ATP:nucleoside-diphosphate phosphatransferase (EC 2.7.4.6), encoded by TBhypo3180_CDS_599.
- H2O + L-Glutamine + PRPP => 5-Phosphoribosylamine + PPi + L-Glutamate in the cytosol_0. 5-Phosphoribosylamine:pyrophosphate phosphoribosyltransferase (EC 2.4.2.14), encoded by TBhypo3180_CDS_477.
- ATP + 5-Phosphoribosylamine + Glycine => H+ + GAR + Phosphate + ADP in the cytosol_0. 5-Phospho-D-ribosylamine:glycine ligase (ADP-forming) (EC 6.3.4.13), encoded by TBhypo3180_CDS_709.
- 5'-Phosphoribosyl-4-carboxy-5-aminoimidazole + H+ => CO2 + AIR in the cytosol_0. 1-(5-Phospho-D-ribosyl)-5-amino-4-imidazolecarboxylate carboxy-lyase (EC 4.1.1.21), encoded by TBhypo3180_CDS_523.
- ATP + dGDP <=> dGTP + ADP in the cytosol_0. ATP:nucleoside-diphosphate phosphatransferase (EC 2.7.4.6), encoded by TBhypo3180_CDS_599.
- dGTP + H2O <=> H+ + Deoxyguanosine + Triphosphate in the cytosol_0. dGTP triphosphohydrolase (EC 3.1.5.1), encoded by TBhypo3180_CDS_1053.
- ATP + GDP <=> GTP + ADP in the cytosol_0. ATP:nucleoside-diphosphate phosphatransferase (EC 2.7.4.6), encoded by TBhypo3180_CDS_599.
- ATP + H2O => H+ + Phosphate + ADP in the cytosol_0. ATP phosphohydrolase (protein-secreting) (EC 3.6.3.50), encoded by unknown gene.
- H+ + 5-Hydroxy-2-oxo-4-ureido-2,5-dihydro-1H-imidazole-5-carboxylate => CO2 + (R)-Allantoin in the cytosol_0. rxn04457, encoded by unknown gene.
- H+ + 5-Hydroxy-2-oxo-4-ureido-2,5-dihydro-1H-imidazole-5-carboxylate => Allantoin + CO2 in the cytosol_0. rxn04456 (EC 4.1.1.-), encoded by unknown gene.